# Cardiolipin Biosynthesis CL(a-13:0/i-12:0/i-14:0/a-25:0)[rac] (SMP0375630)

Organism: Homo sapiens
Category: Metabolite Pathway / Metabolic

## Summary
Cardiolipin (CL) is an important component of the inner mitochondrial membrane where it constitutes about 20% of the total lipid composition. It is essential for the optimal function of numerous enzymes that are involved in mitochondrial energy metabolism (Wikipedia). Cardiolipin biosynthesis occurs mainly in the mitochondria, but there also exists an alternative synthesis route for CDP-diacylglycerol that takes place in the endoplasmic reticulum. This second route may supplement this pathway. All membrane-localized enzymes are coloured dark green in the image. First, dihydroxyacetone phosphate (or glycerone phosphate) from glycolysis is used by the cytosolic enzyme glycerol-3-phosphate dehydrogenase [NAD(+)] to synthesize sn-glycerol 3-phosphate. Second, the mitochondrial outer membrane enzyme glycerol-3-phosphate acyltransferase esterifies an acyl-group to the sn-1 position of sn-glycerol 3-phosphate to form 1-acyl-sn-glycerol 3-phosphate (lysophosphatidic acid or LPA). Third, the enzyme 1-acyl-sn-glycerol-3-phosphate acyltransferase converts LPA into phosphatidic acid (PA or 1,2-diacyl-sn-glycerol 3-phosphate) by esterifying an acyl-group to the sn-2 position of the glycerol backbone. PA is then transferred to the inner mitochondrial membrane to continue cardiolipin synthesis. Fourth, magnesium-dependent phosphatidate cytidylyltransferase catalyzes the conversion of PA into CDP-diacylglycerol. Fifth, CDP-diacylglycerol--glycerol-3-phosphate 3-phosphatidyltransferase synthesizes phosphatidylglycerophosphate (PGP). Sixth, phosphatidylglycerophosphatase and protein-tyrosine phosphatase dephosphorylates PGP to form phosphatidylglycerol (PG). Last, cardiolipin synthase catalyzes the synthesis of cardiolipin by transferring a phosphatidyl group from a second CDP-diacylglycerol to PG. It requires a divalent metal cation cofactor.

## Proteins
Glycerol-3-phosphate dehydrogenase [NAD(+)], cytoplasmic (GPD1, P21695); 1-Acyl-sn-glycerol-3-phosphate acyltransferase epsilon (AGPAT5, Q9NUQ2); Phosphatidate cytidylyltransferase 2 (CDS2, O95674); CDP-diacylglycerol--glycerol-3-phosphate 3-phosphatidyltransferase, mitochondrial (PGS1, Q32NB8); Phosphatidylglycerophosphatase and protein-tyrosine phosphatase 1 (PTPMT1, Q8WUK0); Cardiolipin synthase (CRLS1, Q9UJA2)

## Metabolites
Anteisotridecanoyl-CoA; CDP-DG(a-13:0/i-12:0); CDP-DG(i-14:0/a-25:0); Cytidine monophosphate; Cytidine triphosphate; Dihydroxyacetone phosphate; Glycerol 3-phosphate; Isododecanoyl-CoA; LysoPA(a-13:0/0:0); NAD; NADH; PA(a-13:0/i-12:0); PG(16:0/16:0); PGP(a-13:0/i-12:0)

## Reactions among these elements
1. Dihydroxyacetone phosphate + NADH => Glycerol 3-phosphate + NAD; catalyst: Glycerol-3-phosphate dehydrogenase [NAD(+)], cytoplasmic (GPD1)
2. Anteisotridecanoyl-CoA + Glycerol 3-phosphate => Coenzyme A + LysoPA(a-13:0/0:0); catalyst: Glycerol-3-phosphate acyltransferase (GPAM)
3. LysoPA(a-13:0/0:0) + Isododecanoyl-CoA => PA(a-13:0/i-12:0) + Coenzyme A; catalyst: 1-Acyl-sn-glycerol-3-phosphate acyltransferase epsilon (AGPAT5)
4. Cytidine triphosphate + PA(a-13:0/i-12:0) => Pyrophosphate + CDP-DG(a-13:0/i-12:0); catalyst: Phosphatidate cytidylyltransferase 2 (CDS2)
5. CDP-DG(a-13:0/i-12:0) + Glycerol 3-phosphate => PGP(a-13:0/i-12:0) + Cytidine monophosphate; catalyst: CDP-diacylglycerol--glycerol-3-phosphate 3-phosphatidyltransferase, mitochondrial (PGS1)

## References
PMID 16678169, PMID 21173190, PMID 22409430, PMID 16460752, PMID 24549054, PMID 7772607, PMID 14702039, PMID 17974005